Ascorbate and aldarate metabolism in Bacillus subtilis subsp subtilis 6051 HGW
Subsystem of AGORA2 Bacillus subtilis subsp subtilis 6051 HGW, a genome-scale metabolic model of Bacillus subtilis subsp subtilis 6051 HGW, version 2.01. It holds 4 reactions and 3 genes.

1. galactarate dehydratase, EC 4.2.1.42
   D-Galactarate -> 5-Dehydro-4-deoxy-D-glucarate + Water  (cytosol)
   Genes: BSU6051_RS01490
   MetaNetX MNXR2498

2. 5-Dehydro-4-deoxy-D-glucarate hydro-lyase (decarboxylating), irreversible
   5-Dehydro-4-deoxy-D-glucarate + proton -> 2,5-Dioxopentanoate + Carbon dioxide + Water  (cytosol)
   Genes: BSU6051_RS01465

3. glucarate dehydratase, EC 4.2.1.40
   D-glucarate(2-) -> 5-Dehydro-4-deoxy-D-glucarate + Water  (cytosol)
   Genes: BSU6051_RS01480
   MetaNetX MNXR2675

4. D-glucarate hydro-lyase, EC 4.2.1.40
   D-glucarate(2-) -> 2-Dehydro-3-deoxy-D-glucarate + Water  (cytosol)
   Genes: BSU6051_RS01480
   MetaNetX MNXR17798

Genes: BSU6051_RS01465, BSU6051_RS01490, BSU6051_RS01480